Pathway: Pentose phosphate pathway - Roseateles sp. MS654
KEGG pathway roj00030
Organism: Roseateles sp. MS654 (Prokaryotes > Bacteria > Betaproteobacteria > Roseateles)
Projected from a reference pathway through KEGG orthologs, so not all of it need apply to this organism.
Only part of this genome's gene assignments is listed here.
Class: Metabolism > Carbohydrate metabolism

The pentose phosphate pathway is a process of glucose turnover that produces NADPH as reducing equivalents and pentoses as essential parts of nucleotides. There are two different phases in the pathway. One is irreversible oxidative phase in which glucose-6P is converted to ribulose-5P by oxidative decarboxylation, and NADPH is generated. The other is reversible non-oxidative phase in which phosphorylated sugars are interconverted to generate xylulose-5P, ribulose-5P, and ribose-5P. Phosphoribosyl pyrophosphate (PRPP) formed from ribose-5P is an activated compound used in the biosynthesis of histidine and purine/pyrimidine nucleotides. This pathway map also shows the Entner-Doudoroff pathway where 6-P-gluconate is dehydrated and then cleaved into pyruvate and glyceraldehyde-3P.

## Entner-Doudoroff pathway, glucose-6P => glyceraldehyde-3P + pyruvate (module M00008, partly present)
(1) beta-D-Glucose 6-phosphate => D-Glucono-1,5-lactone 6-phosphate. beta-D-Glucose 6-phosphate + NADP+ <=> D-Glucono-1,5-lactone 6-phosphate + NADPH + H+ (R02736, EC 1.1.1.363, 1.1.1.49). Catalysed by glucose-6-phosphate 1-dehydrogenase: zwf (ACO228_22470).
(2) D-Glucono-1,5-lactone 6-phosphate => 6-Phospho-D-gluconate. Reaction R02035.
(3) 6-Phospho-D-gluconate => 2-Dehydro-3-deoxy-6-phospho-D-gluconate. 6-Phospho-D-gluconate <=> 2-Dehydro-3-deoxy-6-phospho-D-gluconate + H2O (R02036, EC 4.2.1.12). Catalysed by phosphogluconate dehydratase: edd (ACO228_08620).
(4) 2-Dehydro-3-deoxy-6-phospho-D-gluconate <=> D-Glyceraldehyde 3-phosphate + Pyruvate (R05605, EC 4.1.2.14). Catalysed by 2-dehydro-3-deoxyphosphogluconate aldolase / (4S)-4-hydroxy-2-oxoglutarate aldolase: eda (ACO228_08615).

## Further reactions
  beta-D-Glucose 6-phosphate => D-Glucono-1,5-lactone 6-phosphate. beta-D-Glucose 6-phosphate + NAD+ <=> D-Glucono-1,5-lactone 6-phosphate + NADH + H+ (R10907, EC 1.1.1.363). Catalysed by glucose-6-phosphate 1-dehydrogenase: zwf.
  D-Ribulose 5-phosphate <=> D-Ribose 5-phosphate. D-Ribose 5-phosphate <=> D-Ribulose 5-phosphate (R01056, EC 5.3.1.6). Catalysed by ribose 5-phosphate isomerase A: rpiA (ACO228_07780).
  Sedoheptulose 7-phosphate + D-Glyceraldehyde 3-phosphate <=> D-Erythrose 4-phosphate + D-Fructose 6-phosphate (R08575, EC 2.2.1.2). Catalysed by transaldolase: tal (ACO228_22475).
  D-Fructose 6-phosphate <=> alpha-D-Glucose 6-phosphate. alpha-D-Glucose 6-phosphate <=> D-Fructose 6-phosphate (R13199, EC 5.3.1.9). Catalysed by glucose-6-phosphate isomerase: pgi (ACO228_22480).
  alpha-D-Glucose 6-phosphate <=> beta-D-Glucose 6-phosphate (R02739, EC 5.3.1.9). Catalysed by glucose-6-phosphate isomerase: pgi.
  D-Fructose 1,6-bisphosphate <=> D-Glyceraldehyde 3-phosphate. D-Fructose 1,6-bisphosphate <=> Glycerone phosphate + D-Glyceraldehyde 3-phosphate (R01068, EC 4.1.2.13). Catalysed by fructose-bisphosphate aldolase, class II: fba (ACO228_17125).
  D-Ribose 5-phosphate <=> 5-Phospho-alpha-D-ribose 1-diphosphate. ATP + D-Ribose 5-phosphate <=> AMP + 5-Phospho-alpha-D-ribose 1-diphosphate (R01049, EC 2.7.6.1). Catalysed by ribose-phosphate pyrophosphokinase: ACO228_22930, ACO228_23995.
  alpha-D-Glucose 6-phosphate <=> beta-D-Fructose 6-phosphate (R02740, EC 5.3.1.9). Catalysed by glucose-6-phosphate isomerase: pgi.

## Modules complete in this genome
  PRPP biosynthesis, ribose-5P => PRPP (M00005)
  Pentose phosphate pathway, non-oxidative phase, fructose-6P => ribose-5P (M00007)
